Riboflavin metabolism in Saccharomyces cerevisiae S288C
Subsystem of Model Exported from COBRA Toolbox (hongzhonglu/yeast_GEM_multi_omics_analysis), a genome-scale metabolic model of Saccharomyces cerevisiae S288C. It holds 9 reactions and 8 genes.

- D-ribulose 5-phosphate → 2-hydroxy-3-oxobutyl phosphate + formate + H+ in the cytoplasm. 3,4-dihydroxy-2-butanone-4-phosphate synthase, encoded by RIB3 [YDR487C].
- 2-hydroxy-3-oxobutyl phosphate + 5-amino-6-(D-ribitylamino)uracil → 6,7-dimethyl-8-(1-D-ribityl)lumazine + H+ + 2 H2O + phosphate in the cytoplasm. riboflavin synthase, encoded by RIB4 [YOL143C]. model.S(601,738) curated (PR #222)
- 2 6,7-dimethyl-8-(1-D-ribityl)lumazine + H+ → 5-amino-6-(D-ribitylamino)uracil + riboflavin in the cytoplasm. riboflavin synthase, encoded by RIB5 [YBR256C]. model.S(601,739) curated (PR #222)
- FMN + H2O ⇌ phosphate + riboflavin in the cytoplasm. riboflavin-5-phosphate phosphohydrolase, encoded by DIA3 [YDL024C]. added after new annotation (PR #142)
- ATP + FMN + H+ → diphosphate + FAD in the cytoplasm. FMN adenylyltransferase, encoded by FAD1 [YDL045C].
- GTP + 3 H2O → 2,5-diamino-4-hydroxy-6-(5-phosphoribosylamino)pyrimidine + diphosphate + formate + 2 H+ in the cytoplasm. GTP cyclohydrolase II, encoded by RIB1 [YBL033C].
- 2,5-diamino-4-hydroxy-6-(5-phosphoribosylamino)pyrimidine + H+ + NADPH → 2,5-diamino-6-(5-phosphono)ribitylamino-4(3H)-pyrimidinone + NADP(+) in the cytoplasm. 2,5-diamino-6-ribosylamino-4(3H)-pyrimidinone 5'-phosphate reductase (NADPH), encoded by RIB7 [YBR153W].
- 2,5-diamino-6-(5-phosphono)ribitylamino-4(3H)-pyrimidinone + H+ + H2O → 5-amino-6-(5-phosphoribitylamino)uracil + ammonium in the cytoplasm. 2,5-diamino-6-ribitylamino-4(3H)-pyrimidinone 5'-phosphate deaminase, encoded by RIB2 [YOL066C]. KEGG ID curated (PR #220)
- 5-amino-6-(5-phosphoribitylamino)uracil + H2O → 5-amino-6-(D-ribitylamino)uracil + phosphate in the cytoplasm. pyrimidine phosphatase, no gene assigned.

Genes: RIB2, RIB7, RIB3, FAD1, RIB1, RIB4, RIB5, DIA3